One subsystem of 2015_08_04_model (marichards/methanococcus), a genome-scale metabolic model of an organism or community that the file does not name: 10 reactions and 12 genes.

- 2-Oxoglutarate + L-histidinol-phosphate <=> L-Glutamate + imidazole_acetol-phosphate in the cytosol. 5-Amino-2-oxopentanoate:2-oxoglutarate aminotransferase (EC 2.6.1.9), encoded by mmp1216 and mmp1527.
- ATP + PRPP => PPi + Phosphoribosyl-ATP in the cytosol. 1-(5-Phospho-D-ribosyl)-ATP:pyrophosphate phosphoribosyl-transferase (EC 2.4.2.17), encoded by mmp0947.
- H2O + Phosphoribosyl-ATP => PPi + Phosphoribosyl-AMP in the cytosol. Phosphoribosyl-ATP pyrophosphohydrolase (EC 3.6.1.31), encoded by mmp0280 and mmp0051.
- H2O + Phosphoribosyl-AMP <=> phosphoribosylformiminoaicar-phosphate in the cytosol. 1-(5-phospho-D-ribosyl)-AMP 1,6-hydrolase (EC 3.5.4.19), encoded by mmp0280 and mmp0051.
- phosphoribosylformiminoaicar-phosphate <=> phosphoribulosylformimino-AICAR-phosphate in the cytosol. N-(5'-Phospho-D-ribosylformimino)-5-amino-1- (EC 5.3.1.16), encoded by mmp0417.
- L-Glutamine + phosphoribulosylformimino-AICAR-phosphate => H + L-Glutamate + AICAR + D-erythro-imidazol-glycerol-phosphate in the cytosol. Imidazole-glycerol-3-phosphate synthase (EC 2.4.2.-, 4.1.3.-, 4.3.2.10), encoded by (mmp0256 or mmp1082) and (mmp1722 or mmp1083).
- D-erythro-imidazol-glycerol-phosphate => H2O + imidazole_acetol-phosphate in the cytosol. D-erythro-1-(Imidazol-4-yl)glycerol 3-phosphate hydro-lyase (EC 4.2.1.19), encoded by mmp0548.
- H2O + L-histidinol-phosphate => H + Phosphate + L-Histidinol in the cytosol. L-Histidinol-phosphate phosphohydrolase (EC 3.1.3.15), encoded by mmp0548.
- NAD + L-Histidinol <=> H + NADH + L-Histidinal in the cytosol. L-Histidinol:NAD+ oxidoreductase (EC 1.1.1.23), encoded by mmp0968.
- H2O + NAD + L-Histidinal => 2 H + NADH + L-Histidine in the cytosol. L-Histidinal:NAD+ oxidoreductase (EC 1.1.1.23), encoded by mmp0968.

Subsystem: Histidine Biosynthesis